AGORA2 Bacillus cereus VD136: genome-scale metabolic model of Bacillus cereus VD136 (version 2.01)
AGORA2 reconstructs the metabolism of human-associated microbes: drafts from KBase/ModelSEED refined with the DEMETER pipeline (Heinken et al. 2023, PMID 36658342).

The model has 1599 reactions, 1295 metabolites and 1182 genes. Metabolites by compartment: cytosol 1117, extracellular space 178.

Subsystems (reactions, genes):
- Exchange/demand reaction: 198, 115
- Transport, extracellular: 192, 207
- Glycerophospholipid metabolism: 192, 38
- Fatty acid synthesis: 127, 31
- Cell wall biosynthesis: 80, 41
- Nucleotide interconversion: 71, 49
- Valine, leucine, and isoleucine metabolism: 43, 47
- Glycolysis/gluconeogenesis: 35, 39
- Arginine and proline metabolism: 34, 36
- Methionine and cysteine metabolism: 29, 37
- Ubiquinone and other terpenoid-quinone biosynthesis: 25, 10
- Citric acid cycle: 24, 23
- Folate metabolism: 24, 21
- Starch and sucrose metabolism: 22, 11
- Glycine, serine, alanine, and threonine metabolism: 22, 28
- Pyrimidine synthesis: 21, 18
- Reactions with no subsystem: 20, 52
- Pentose phosphate pathway: 20, 18
- Pyruvate metabolism: 19, 25
- Peptide metabolism: 18, 7
- Histidine metabolism: 17, 21
- Thiamine metabolism: 16, 18
- Biotin metabolism: 15, 9
- Tryptophan metabolism: 15, 22
- NAD metabolism: 15, 16
- Terpenoid backbone biosynthesis: 15, 9
- Vitamin B2 metabolism: 13, 14
- Phenylalanine metabolism: 13, 25
- Pyrimidine catabolism: 13, 11
- Glutamate metabolism: 12, 16
- Butanoate metabolism: 12, 16
- Glyoxylate and dicarboxylate metabolism: 11, 13
- Vitamin B12 metabolism: 11, 8
- CoA synthesis: 11, 14
- Purine synthesis: 11, 0
- Aminosugar metabolism: 11, 15
- Alanine and aspartate metabolism: 11, 23
- Purine catabolism: 10, 16
- Heme synthesis: 10, 14
- Lysine metabolism: 9, 11
- Propanoate metabolism: 9, 21
- Fatty acid oxidation: 9, 12
- Vitamin B6 metabolism: 8, 9
- Urea cycle: 8, 10
- Tyrosine metabolism: 7, 15
- Drug metabolism: 7, 7
- Sulfur metabolism: 5, 8
- Fructose and mannose metabolism: 5, 4
- Naphthalene degradation: 5, 4
- Unassigned: 5, 9
- Pentose and glucuronate interconversions: 4, 5
- Beta-alanine metabolism: 4, 4
- Nucleotide salvage pathway: 4, 5
- Glutathione metabolism: 4, 7
- Tetrahydrobiopterin metabolism: 4, 4
- Cholesterol metabolism: 4, 4
- Galactose metabolism: 4, 11
- Plant polysaccharide degradation: 4, 1
- Inositol phosphate metabolism: 4, 2
- ROS detoxification: 3, 13
- Polycyclic aromatic hydrocarbon degradation: 2, 1
- Benzoate degradation: 2, 3
- Aminobenzoate degradation: 2, 4
- Oxidative phosphorylation: 2, 5
- tRNA Charging: 2, 2
- Ascorbate and aldarate metabolism: 2, 1
- Biosynthesis of siderophore group nonribosomal peptides: 2, 8
- Nitrogen metabolism: 2, 1
- Carbon fixation pathways in prokaryotes: 1, 2
- Heparan sulfate degradation: 1, 1
- Lipopolysaccharide biosynthesis: 1, 1
- Miscellaneous: 1, 1
- Selenoamino acid metabolism: 1, 1
- Squalene and cholesterol synthesis: 1, 1
- Lipoate metabolism: 1, 1
- Zeatin biosynthesis: 1, 1
- Others: 1, 1